Pathway: Biosynthesis of cofactors - Micromonospora carbonacea (part 1 of 2)
KEGG pathway mcab01240
Organism: Micromonospora carbonacea (Prokaryotes > Bacteria > Actinomycetota > Micromonospora)
Genes are placed on KEGG's reference pathway by orthology. The organism may not use every step.
Class: Pathway map

Heme biosynthesis, plants and bacteria, glutamate => heme (module M00121, complete in this genome)
Step 1: L-Glutamate => L-Glutamyl-tRNA(Glu). tRNA(Glu) + L-Glutamate + ATP <=> L-Glutamyl-tRNA(Glu) + Diphosphate + AMP (R05578, EC 6.1.1.17). Catalysed by glutamyl-tRNA synthetase: HXZ27_01340, HXZ27_23775.
Step 2: L-Glutamyl-tRNA(Glu) => (S)-4-Amino-5-oxopentanoate. L-Glutamyl-tRNA(Glu) + NADPH + H+ <=> (S)-4-Amino-5-oxopentanoate + tRNA(Glu) + NADP+ (R04109, EC 1.2.1.70). Catalysed by glutamyl-tRNA reductase: HXZ27_28215.
Step 3: (S)-4-Amino-5-oxopentanoate => 5-Aminolevulinate. 5-Aminolevulinate <=> (S)-4-Amino-5-oxopentanoate (R02272, EC 5.4.3.8). Catalysed by glutamate-1-semialdehyde 2,1-aminomutase: hemL (HXZ27_01685), HXZ27_11810, HXZ27_13420, HXZ27_18025.
Step 4: 5-Aminolevulinate => Porphobilinogen. 2 5-Aminolevulinate <=> Porphobilinogen + 2 H2O (R00036, EC 4.2.1.24). Catalysed by porphobilinogen synthase: hemB (HXZ27_28200).
Step 5: Porphobilinogen => Hydroxymethylbilane. 4 Porphobilinogen + H2O <=> Hydroxymethylbilane + 4 Ammonia (R00084, EC 2.5.1.61). Catalysed by hydroxymethylbilane synthase: hemC (HXZ27_28210).
Step 6: Hydroxymethylbilane => Uroporphyrinogen III. Hydroxymethylbilane <=> Uroporphyrinogen III + H2O (R03165, EC 4.2.1.75). Catalysed by uroporphyrinogen-III synthase: HXZ27_15710, HXZ27_27360; uroporphyrinogen III methyltransferase / synthase: HXZ27_28205.
Step 7: Uroporphyrinogen III => Coproporphyrinogen III. Uroporphyrinogen III <=> Coproporphyrinogen III + 4 CO2 (R03197, EC 4.1.1.37). Catalysed by uroporphyrinogen decarboxylase: hemE (HXZ27_09410).
Step 8: Coproporphyrinogen III => Protoporphyrinogen IX. Coproporphyrinogen III + 2 S-Adenosyl-L-methionine <=> Protoporphyrinogen IX + 2 CO2 + 2 L-Methionine + 2 5'-Deoxyadenosine (R06895, EC 1.3.98.3). Catalysed by oxygen-independent coproporphyrinogen III oxidase: HXZ27_18985.
Step 9: Protoporphyrinogen IX => Protoporphyrin. Protoporphyrinogen IX + 3 Oxygen <=> Protoporphyrin + 3 Hydrogen peroxide (R03222, EC 1.3.3.4). Catalysed by protoporphyrinogen/coproporphyrinogen III oxidase: hemG (HXZ27_09415).
Step 10: Protoporphyrin => Heme. Protoporphyrin + Fe2+ <=> Heme + 2 H+ (R00310, EC 4.98.1.1). Catalysed by protoporphyrin/coproporphyrin ferrochelatase: HXZ27_21570.

Riboflavin biosynthesis, plants and bacteria, GTP => riboflavin/FMN/FAD (module M00125, complete in this genome)
Step 1: GTP => 2,5-Diamino-6-(5-phospho-D-ribosylamino)pyrimidin-4(3H)-one. GTP + 4 H2O <=> Formate + 2,5-Diamino-6-(5-phospho-D-ribosylamino)pyrimidin-4(3H)-one + 2 Orthophosphate (R00425, EC 3.5.4.25). Catalysed by GTP cyclohydrolase II: HXZ27_13910; 3,4-dihydroxy 2-butanone 4-phosphate synthase / GTP cyclohydrolase II: HXZ27_20440.
Step 2: 2,5-Diamino-6-(5-phospho-D-ribosylamino)pyrimidin-4(3H)-one => 5-Amino-6-(5'-phosphoribosylamino)uracil. 2,5-Diamino-6-(5-phospho-D-ribosylamino)pyrimidin-4(3H)-one + H2O <=> 5-Amino-6-(5'-phosphoribosylamino)uracil + Ammonia (R03459, EC 3.5.4.26). Catalysed by diaminohydroxyphosphoribosylaminopyrimidine deaminase / 5-amino-6-(5-phosphoribosylamino)uracil reductase: ribD (HXZ27_20455).
Step 3: 5-Amino-6-(5'-phosphoribosylamino)uracil => 5-Amino-6-(5'-phospho-D-ribitylamino)uracil. 5-Amino-6-(5'-phospho-D-ribitylamino)uracil + NADP+ <=> 5-Amino-6-(5'-phosphoribosylamino)uracil + NADPH + H+ (R03458, EC 1.1.1.193). Catalysed by diaminohydroxyphosphoribosylaminopyrimidine deaminase / 5-amino-6-(5-phosphoribosylamino)uracil reductase: ribD.
Step 4: 5-Amino-6-(5'-phospho-D-ribitylamino)uracil => 5-Amino-6-(1-D-ribitylamino)uracil. 5-Amino-6-(5'-phospho-D-ribitylamino)uracil + H2O <=> 5-Amino-6-(1-D-ribitylamino)uracil + Orthophosphate (R07280, EC 3.1.3.104). Catalysed by FMN hydrolase / 5-amino-6-(5-phospho-D-ribitylamino)uracil phosphatase: HXZ27_28960.
Step 5: New starting compound: D-Ribulose 5-phosphate => L-3,4-Dihydroxybutan-2-one 4-phosphate. D-Ribulose 5-phosphate <=> L-3,4-Dihydroxybutan-2-one 4-phosphate + Formate (R07281, EC 4.1.99.12). Catalysed by 3,4-dihydroxy 2-butanone 4-phosphate synthase / GTP cyclohydrolase II: HXZ27_20440.
Step 6: 5-Amino-6-(1-D-ribitylamino)uracil + L-3,4-Dihydroxybutan-2-one 4-phosphate => 6,7-Dimethyl-8-(D-ribityl)lumazine. 5-Amino-6-(1-D-ribitylamino)uracil + L-3,4-Dihydroxybutan-2-one 4-phosphate <=> 6,7-Dimethyl-8-(D-ribityl)lumazine + 2 H2O + Orthophosphate (R04457, EC 2.5.1.78). Catalysed by 6,7-dimethyl-8-ribityllumazine synthase: HXZ27_20435.
Step 7: 6,7-Dimethyl-8-(D-ribityl)lumazine => Riboflavin. 2 6,7-Dimethyl-8-(D-ribityl)lumazine <=> Riboflavin + 5-Amino-6-(1-D-ribitylamino)uracil (R00066, EC 2.5.1.9). Catalysed by riboflavin synthase: HXZ27_20450.
Step 8: Riboflavin => FMN. ATP + Riboflavin <=> ADP + FMN (R00549, EC 2.7.1.26). Catalysed by riboflavin kinase / FMN adenylyltransferase: HXZ27_08660.
Step 9: FMN => FAD. ATP + FMN <=> Diphosphate + FAD (R00161, EC 2.7.7.2). Catalysed by riboflavin kinase / FMN adenylyltransferase: HXZ27_08660.

Heme biosynthesis, bacteria, glutamyl-tRNA => coproporphyrin III => heme (module M00926, complete in this genome)
Step 1: L-Glutamyl-tRNA(Glu) => (S)-4-Amino-5-oxopentanoate. Reaction R04109 (HXZ27_28215), as in step 2 of module M00121.
Step 2: (S)-4-Amino-5-oxopentanoate => 5-Aminolevulinate. Reaction R02272 (hemL, HXZ27_11810, HXZ27_13420, HXZ27_18025), as in step 3 of module M00121.
Step 3: 5-Aminolevulinate => Porphobilinogen. Reaction R00036 (hemB), as in step 4 of module M00121.
Step 4: Porphobilinogen => Hydroxymethylbilane. Reaction R00084 (hemC), as in step 5 of module M00121.
Step 5: Hydroxymethylbilane => Uroporphyrinogen III. Reaction R03165 (HXZ27_15710, HXZ27_27360, HXZ27_28205), as in step 6 of module M00121.
Step 6: Uroporphyrinogen III => Coproporphyrinogen III. Reaction R03197 (hemE), as in step 7 of module M00121.
Step 7: Coproporphyrinogen III => Coproporphyrin III. Coproporphyrinogen III + 3 Oxygen <=> Coproporphyrin III + 3 Hydrogen peroxide (R04178, EC 1.3.3.15). Catalysed by protoporphyrinogen/coproporphyrinogen III oxidase: hemG.
Step 8: Coproporphyrin III => Fe-coproporphyrin III. Fe-coproporphyrin III + 2 H+ <=> Coproporphyrin III + Fe2+ (R11329, EC 4.99.1.9). Catalysed by protoporphyrin/coproporphyrin ferrochelatase: HXZ27_21570.
Step 9: Fe-coproporphyrin III => Heme. Fe-coproporphyrin III + 2 Hydrogen peroxide <=> Heme + 2 CO2 + 4 H2O (R11522, EC 1.3.98.5). Catalysed by hydrogen peroxide-dependent heme synthase: HXZ27_09420.

Siroheme biosynthesis, glutamyl-tRNA => siroheme (module M00846, complete in this genome)
Step 1: L-Glutamyl-tRNA(Glu) => (S)-4-Amino-5-oxopentanoate. Reaction R04109 (HXZ27_28215), as in step 2 of module M00121.
Step 2: (S)-4-Amino-5-oxopentanoate => 5-Aminolevulinate. Reaction R02272 (hemL, HXZ27_11810, HXZ27_13420, HXZ27_18025), as in step 3 of module M00121.
Step 3: 5-Aminolevulinate => Porphobilinogen. Reaction R00036 (hemB), as in step 4 of module M00121.
Step 4: Porphobilinogen => Hydroxymethylbilane. Reaction R00084 (hemC), as in step 5 of module M00121.
Step 5: Hydroxymethylbilane => Uroporphyrinogen III. Reaction R03165 (HXZ27_15710, HXZ27_27360, HXZ27_28205), as in step 6 of module M00121.
Step 6: Uroporphyrinogen III => Precorrin 2. 2 S-Adenosyl-L-methionine + Uroporphyrinogen III <=> 2 S-Adenosyl-L-homocysteine + Precorrin 2 (R03194, EC 2.1.1.107). Catalysed by uroporphyrin-III C-methyltransferase / precorrin-2 dehydrogenase / sirohydrochlorin ferrochelatase: cobA (HXZ27_25145); uroporphyrinogen III methyltransferase / synthase: HXZ27_28205.
Step 7: Precorrin 2 => Sirohydrochlorin. Precorrin 2 + NAD+ <=> Sirohydrochlorin + NADH + H+ (R03947, EC 1.3.1.76). Catalysed by uroporphyrin-III C-methyltransferase / precorrin-2 dehydrogenase / sirohydrochlorin ferrochelatase: cobA.
Step 8: Sirohydrochlorin => Siroheme. Siroheme + 2 H+ <=> Fe2+ + Sirohydrochlorin (R02864, EC 4.99.1.4). Catalysed by uroporphyrin-III C-methyltransferase / precorrin-2 dehydrogenase / sirohydrochlorin ferrochelatase: cobA.

Menaquinone biosynthesis, futalosine pathway (module M00930, complete in this genome)
Step 1: Chorismate => 3-[(1-Carboxyvinyl)oxy]benzoate. Chorismate <=> 3-[(1-Carboxyvinyl)oxy]benzoate + H2O (R10666, EC 4.2.1.151). Catalysed by chorismate dehydratase: HXZ27_01865.
Step 2: 3-[(1-Carboxyvinyl)oxy]benzoate => 6-Amino-6-deoxyfutalosine. S-Adenosyl-L-methionine + 3-[(1-Carboxyvinyl)oxy]benzoate + H2O <=> 6-Amino-6-deoxyfutalosine + L-Methionine + HCO3- (R10667, EC 2.5.1.120). Catalysed by aminodeoxyfutalosine synthase: mqnE (HXZ27_01780).
Step 3: 6-Amino-6-deoxyfutalosine => Futalosine. 6-Amino-6-deoxyfutalosine + H2O <=> Futalosine + Ammonia (R10695, EC 3.5.4.40). Catalysed by aminodeoxyfutalosine deaminase: HXZ27_11635.
Step 4: Futalosine => Dehypoxanthine futalosine. Futalosine + H2O <=> Dehypoxanthine futalosine + Hypoxanthine (R08587, EC 3.2.2.26). Catalysed by futalosine hydrolase: HXZ27_02670.
Step 5: Dehypoxanthine futalosine => Cyclic dehypoxanthine futalosine. Dehypoxanthine futalosine + S-Adenosyl-L-methionine <=> Cyclic dehypoxanthine futalosine + 5'-Deoxyadenosine + L-Methionine (R08588, EC 1.21.98.1). Catalysed by cyclic dehypoxanthinyl futalosine synthase: mqnC (HXZ27_01930).
Step 6: Cyclic dehypoxanthine futalosine => 1,4-Dihydroxy-6-naphthoate. Cyclic dehypoxanthine futalosine <=> 1,4-Dihydroxy-6-naphthoate + Glycerone (R08589, EC 4.1.99.29). Catalysed by 5,8-dihydroxy-2-naphthoate synthase: HXZ27_02660.

Pyrimidine ribonucleotide biosynthesis, UMP => UDP/UTP,CDP/CTP (module M00052, complete in this genome)
Step 1: UMP <=> UDP. ATP + UMP <=> ADP + UDP (R00158, EC 2.7.4.22). Catalysed by uridylate kinase: HXZ27_08330.
Step 2: UDP <=> UTP. ATP + UDP <=> ADP + UTP (R00156, EC 2.7.4.6). Catalysed by nucleoside-diphosphate kinase: ndk (HXZ27_24835).
Step 3: UTP => CTP. ATP + UTP + Ammonia <=> ADP + Orthophosphate + CTP (R00571, EC 6.3.4.2). Catalysed by CTP synthase: HXZ27_15220. Alternatively: ATP + UTP + L-Glutamine + H2O <=> ADP + Orthophosphate + CTP + L-Glutamate (R00573, EC 6.3.4.2). Catalysed by CTP synthase: HXZ27_15220.
Step 4: CTP <=> CDP. ATP + CDP <=> ADP + CTP (R00570, EC 2.7.4.6). Catalysed by nucleoside-diphosphate kinase: ndk.

NAD biosynthesis, aspartate => quinolinate => NAD (module M00115, complete in this genome)
Step 1: L-Aspartate => Iminoaspartate. L-Aspartate + Oxygen <=> Iminoaspartate + Hydrogen peroxide (R00481, EC 1.4.3.16). Catalysed by L-aspartate oxidase: HXZ27_29210.
Step 2: Iminoaspartate => Quinolinate. Quinolinate + 2 H2O + Orthophosphate <=> Iminoaspartate + Glycerone phosphate (R04292, EC 2.5.1.72). Catalysed by quinolinate synthase: nadA (HXZ27_23175).
Step 3: Quinolinate => Nicotinate D-ribonucleotide. Nicotinate D-ribonucleotide + Diphosphate + CO2 <=> Quinolinate + 5-Phospho-alpha-D-ribose 1-diphosphate (R03348, EC 2.4.2.19). Catalysed by nicotinate-nucleotide pyrophosphorylase (carboxylating): nadC (HXZ27_29205).
Step 4: Nicotinate D-ribonucleotide => Deamino-NAD+. ATP + Nicotinate D-ribonucleotide <=> Diphosphate + Deamino-NAD+ (R03005, EC 2.7.7.18). Catalysed by nicotinate-nucleotide adenylyltransferase: HXZ27_24715.
Step 5: Deamino-NAD+ => NAD+. ATP + Deamino-NAD+ + L-Glutamine + H2O <=> AMP + Diphosphate + NAD+ + L-Glutamate (R00257, EC 6.3.5.1). Catalysed by NAD+ synthase (glutamine-hydrolysing): HXZ27_23410.

Pantothenate biosynthesis, valine/L-aspartate => pantothenate (module M00119, complete in this genome)
Step 1: L-Valine <=> 3-Methyl-2-oxobutanoic acid. L-Valine + 2-Oxoglutarate <=> 3-Methyl-2-oxobutanoic acid + L-Glutamate (R01214, EC 2.6.1.42). Catalysed by branched-chain amino acid aminotransferase: HXZ27_07760, HXZ27_30055.
Step 2: 3-Methyl-2-oxobutanoic acid => 2-Dehydropantoate. 5,10-Methylenetetrahydrofolate + 3-Methyl-2-oxobutanoic acid + H2O <=> Tetrahydrofolate + 2-Dehydropantoate (R01226, EC 2.1.2.11). Catalysed by 3-methyl-2-oxobutanoate hydroxymethyltransferase: panB (HXZ27_23415).
Step 3: 2-Dehydropantoate => (R)-Pantoate. (R)-Pantoate + NADP+ <=> 2-Dehydropantoate + NADPH + H+ (R02472, EC 1.1.1.169). Catalysed by 2-dehydropantoate 2-reductase: HXZ27_17690.
Step 4: New starting compound: L-Aspartate => beta-Alanine. L-Aspartate <=> beta-Alanine + CO2 (R00489, EC 4.1.1.11). Catalysed by aspartate 1-decarboxylase: HXZ27_29220.
Step 5: (R)-Pantoate + beta-Alanine => Pantothenate. ATP + (R)-Pantoate + beta-Alanine <=> AMP + Diphosphate + Pantothenate (R02473, EC 6.3.2.1). Catalysed by pantoate--beta-alanine ligase: HXZ27_29225.

Coenzyme A biosynthesis, pantothenate => CoA (module M00120, complete in this genome)
Step 1: Pantothenate => D-4'-Phosphopantothenate. ATP + Pantothenate <=> ADP + D-4'-Phosphopantothenate (R03018, EC 2.7.1.33). Catalysed by type III pantothenate kinase: HXZ27_29200.
Step 2: D-4'-Phosphopantothenate => (R)-4'-Phosphopantothenoyl-L-cysteine. CTP + D-4'-Phosphopantothenate + L-Cysteine <=> CMP + Diphosphate + (R)-4'-Phosphopantothenoyl-L-cysteine (R04231, EC 6.3.2.5). Catalysed by phosphopantothenoylcysteine decarboxylase / phosphopantothenate---cysteine ligase: coaBC (HXZ27_20510).
Step 3: (R)-4'-Phosphopantothenoyl-L-cysteine => Pantetheine 4'-phosphate. (R)-4'-Phosphopantothenoyl-L-cysteine <=> Pantetheine 4'-phosphate + CO2 (R03269, EC 4.1.1.36). Catalysed by phosphopantothenoylcysteine decarboxylase / phosphopantothenate---cysteine ligase: coaBC.
Step 4: Pantetheine 4'-phosphate => Dephospho-CoA. ATP + Pantetheine 4'-phosphate <=> Diphosphate + Dephospho-CoA (R03035, EC 2.7.7.3). Catalysed by pantetheine-phosphate adenylyltransferase: coaD (HXZ27_08000).
Step 5: Dephospho-CoA => CoA. ATP + Dephospho-CoA <=> ADP + CoA (R00130, EC 2.7.1.24). Catalysed by dephospho-CoA kinase: HXZ27_22155.

Biotin biosynthesis, pimeloyl-ACP/CoA => biotin (module M00123, complete in this genome)
Step 1: Pimeloyl-[acyl-carrier protein] => 8-Amino-7-oxononanoate. Pimeloyl-[acyl-carrier protein] + L-Alanine <=> 8-Amino-7-oxononanoate + Acyl-carrier protein + CO2 (R10124, EC 2.3.1.47). Catalysed by 8-amino-7-oxononanoate synthase: HXZ27_09675.
Step 2: New starting compound: Pimeloyl-CoA => 8-Amino-7-oxononanoate. Pimeloyl-CoA + L-Alanine <=> 8-Amino-7-oxononanoate + CoA + CO2 (R03210, EC 2.3.1.47). Catalysed by 8-amino-7-oxononanoate synthase: HXZ27_09675.
Step 3: 8-Amino-7-oxononanoate => 7,8-Diaminononanoate. S-Adenosyl-L-methionine + 8-Amino-7-oxononanoate <=> S-Adenosyl-4-methylthio-2-oxobutanoate + 7,8-Diaminononanoate (R03231, EC 2.6.1.62). Catalysed by adenosylmethionine---8-amino-7-oxononanoate aminotransferase: HXZ27_20535.
Step 4: 7,8-Diaminononanoate => Dethiobiotin. ATP + 7,8-Diaminononanoate + CO2 <=> ADP + Orthophosphate + Dethiobiotin (R03182, EC 6.3.3.3). Catalysed by dethiobiotin synthetase: bioD (HXZ27_09680).
Step 5: Dethiobiotin => Biotin. Dethiobiotin + Sulfur donor + 2 S-Adenosyl-L-methionine + 2 e- + 2 H+ <=> Biotin + 2 L-Methionine + 2 5'-Deoxyadenosine (R01078, EC 2.8.1.6). Catalysed by biotin synthase: bioB (HXZ27_09670).

Adenine ribonucleotide biosynthesis, IMP => ADP,ATP (module M00049, complete in this genome)
Step 1: IMP => N6-(1,2-Dicarboxyethyl)-AMP. GTP + IMP + L-Aspartate <=> GDP + Orthophosphate + N6-(1,2-Dicarboxyethyl)-AMP (R01135, EC 6.3.4.4). Catalysed by adenylosuccinate synthase: HXZ27_00720, HXZ27_00765.
Step 2: N6-(1,2-Dicarboxyethyl)-AMP => AMP. N6-(1,2-Dicarboxyethyl)-AMP <=> Fumarate + AMP (R01083, EC 4.3.2.2). Catalysed by adenylosuccinate lyase: HXZ27_00825.
Step 3: AMP => ADP. ATP + AMP <=> 2 ADP (R00127, EC 2.7.4.3). Catalysed by adenylate kinase: HXZ27_27535.
Step 4: ADP => ATP. ATP + NDP <=> ADP + Nucleoside triphosphate (R00331, EC 2.7.4.6). Catalysed by nucleoside-diphosphate kinase: ndk.

Lipoic acid biosynthesis, plants and bacteria, octanoyl-ACP => dihydrolipoyl-E2/H (module M00881, complete in this genome)
Step 1: Octanoyl-[acp] => [Lipoyl-carrier protein E2]-N6-octanoyl-L-lysine. Octanoyl-[acp] + Lipoyl-carrier protein E2 <=> [Lipoyl-carrier protein E2]-N6-octanoyl-L-lysine + Acyl-carrier protein (R12427, EC 2.3.1.181). Catalysed by lipoyl(octanoyl) transferase: lipB (HXZ27_23315).
Step 2: [Lipoyl-carrier protein E2]-N6-octanoyl-L-lysine => Enzyme N6-(dihydrolipoyl)lysine. [Lipoyl-carrier protein E2]-N6-octanoyl-L-lysine + [Fe-S] cluster scaffold protein carrying a [4Fe-4S]2+ cluster + 2 S-Adenosyl-L-methionine + 2 Reduced [2Fe-2S] ferredoxin + 8 H+ <=> Enzyme N6-(dihydrolipoyl)lysine + [Fe-S] cluster scaffold protein + 2 Hydrogen sulfide + 4 Fe2+ + 2 L-Methionine + 2 5'-Deoxyadenosine + 2 Oxidized [2Fe-2S] ferredoxin (R12423, EC 2.8.1.8). Catalysed by lipoyl synthase: lipA (HXZ27_23325).
Step 3: From the substrate of step 1: Octanoyl-[acp] => [Glycine cleavage system H]-N6-octanoyl-L-lysine. Octanoyl-[acp] + Glycine cleavage system H <=> [Glycine cleavage system H]-N6-octanoyl-L-lysine + Acyl-carrier protein (R12428, EC 2.3.1.181). Catalysed by lipoyl(octanoyl) transferase: lipB.
Step 4: [Glycine cleavage system H]-N6-octanoyl-L-lysine => Dihydrolipoylprotein. [Glycine cleavage system H]-N6-octanoyl-L-lysine + [Fe-S] cluster scaffold protein carrying a [4Fe-4S]2+ cluster + 2 S-Adenosyl-L-methionine + 2 Reduced [2Fe-2S] ferredoxin + 8 H+ <=> Dihydrolipoylprotein + [Fe-S] cluster scaffold protein + 2 Hydrogen sulfide + 4 Fe2+ + 2 L-Methionine + 2 5'-Deoxyadenosine + 2 Oxidized [2Fe-2S] ferredoxin (R12424, EC 2.8.1.8). Catalysed by lipoyl synthase: lipA.

Cobalamin biosynthesis, anaerobic, uroporphyrinogen III => sirohydrochlorin => cobyrinate a,c-diamide (module M00924, partly present)
Step 1: Uroporphyrinogen III => Precorrin 2. Reaction R03194 (cobA, HXZ27_28205), as in step 6 of module M00846.
Step 2: Precorrin 2 => Sirohydrochlorin. Reaction R03947 (cobA), as in step 7 of module M00846.
Step 3: Sirohydrochlorin => Cobalt-sirohydrochlorin. Sirohydrochlorin + Cobalt ion <=> Cobalt-sirohydrochlorin + 2 H+ (R05807, EC 4.99.1.3). Catalysed by sirohydrochlorin cobaltochelatase: HXZ27_14575.
Step 4: Cobalt-sirohydrochlorin => Cobalt-factor III. Cobalt-sirohydrochlorin + S-Adenosyl-L-methionine <=> Cobalt-factor III + S-Adenosyl-L-homocysteine (R05808, EC 2.1.1.151). Catalysed by precorrin-2/cobalt-factor-2 C20-methyltransferase: HXZ27_14535.
Step 5: Cobalt-factor III => Cobalt-precorrin 4. S-Adenosyl-L-methionine + Cobalt-factor III + Reduced acceptor <=> S-Adenosyl-L-homocysteine + Cobalt-precorrin 4 + Acceptor (R11580, EC 2.1.1.272). Catalysed by cobalt-precorrin 5A hydrolase / cobalt-factor III methyltransferase / precorrin-3B C17-methyltransferase: cobJ (HXZ27_14555).
Step 6: Cobalt-precorrin 4 => Cobalt-precorrin 5A. Cobalt-precorrin 4 + S-Adenosyl-L-methionine <=> Cobalt-precorrin 5A + S-Adenosyl-L-homocysteine (R05810, EC 2.1.1.271). Catalysed by precorrin-4/cobalt-precorrin-4 C11-methyltransferase: cobM (HXZ27_14540).
Step 7: Cobalt-precorrin 5A => Cobalt-precorrin 5B. Cobalt-precorrin 5A + H2O <=> Cobalt-precorrin 5B + Acetaldehyde (R07772, EC 3.7.1.12). Catalysed by cobalt-precorrin 5A hydrolase / cobalt-factor III methyltransferase / precorrin-3B C17-methyltransferase: cobJ.
Step 8: Cobalt-precorrin 5B => Cobalt-precorrin 6. Cobalt-precorrin 5B + S-Adenosyl-L-methionine <=> Cobalt-precorrin 6 + S-Adenosyl-L-homocysteine (R07773, EC 2.1.1.195). Catalysed by cobalt-precorrin-5B (C1)-methyltransferase: HXZ27_14545.
Step 9: Cobalt-precorrin 6 => Cobalt-dihydro-precorrin 6. Reaction R05812. No gene is listed for this step.
Step 10: Cobalt-dihydro-precorrin 6 => Cobalt-precorrin 7. Cobalt-dihydro-precorrin 6 + S-Adenosyl-L-methionine <=> Cobalt-precorrin 7 + S-Adenosyl-L-homocysteine + CO2 (R07774, EC 2.1.1.196). Catalysed by precorrin-6B C5,15-methyltransferase / cobalt-precorrin-6B C5,C15-methyltransferase: cbiE (HXZ27_14550).
Step 11: Cobalt-precorrin 7 => Cobalt-precorrin 8. Cobalt-precorrin 7 + S-Adenosyl-L-methionine <=> Cobalt-precorrin 8 + S-Adenosyl-L-homocysteine (R07775, EC 2.1.1.289). Catalysed by precorrin-6B C5,15-methyltransferase / cobalt-precorrin-6B C5,C15-methyltransferase: cbiE.
Step 12: Cobalt-precorrin 8 <=> Cobyrinate (R05814, EC 5.4.99.60). Catalysed by precorrin-8X/cobalt-precorrin-8 methylmutase: HXZ27_14570.
Step 13: Cobyrinate => Cob(II)yrinate a,c diamide. Cobyrinate + 2 L-Glutamine + 2 ATP + 2 H2O <=> Cob(II)yrinate a,c diamide + 2 L-Glutamate + 2 ADP + 2 Orthophosphate (R05815, EC 6.3.5.11). Catalysed by cobyrinic acid a,c-diamide synthase: HXZ27_14530, HXZ27_25165.

Cobalamin biosynthesis, aerobic, uroporphyrinogen III => precorrin 2 => cobyrinate a,c-diamide (module M00925, partly present)
Step 1: Uroporphyrinogen III => Precorrin 2. Reaction R03194 (cobA, HXZ27_28205), as in step 6 of module M00846.
Step 2: Precorrin 2 => Precorrin 3A. S-Adenosyl-L-methionine + Precorrin 2 <=> S-Adenosyl-L-homocysteine + Precorrin 3A + H+ (R03948, EC 2.1.1.130). Catalysed by precorrin-2/cobalt-factor-2 C20-methyltransferase: HXZ27_14535.
Step 3: Precorrin 3A => Precorrin 3B. Reaction R05217. No gene is listed for this step.
Step 4: Precorrin 3B => Precorrin 4. S-Adenosyl-L-methionine + Precorrin 3B <=> S-Adenosyl-L-homocysteine + Precorrin 4 (R05180, EC 2.1.1.131). Catalysed by cobalt-precorrin 5A hydrolase / cobalt-factor III methyltransferase / precorrin-3B C17-methyltransferase: cobJ.
Step 5: Precorrin 4 => Precorrin 5. S-Adenosyl-L-methionine + Precorrin 4 <=> S-Adenosyl-L-homocysteine + Precorrin 5 (R05181, EC 2.1.1.133). Catalysed by precorrin-4/cobalt-precorrin-4 C11-methyltransferase: cobM.
Step 6: Precorrin 5 => Precorrin 6X. Reaction R05219. No gene is listed for this step.
Step 7: Precorrin 6X => Precorrin 6Y. Reaction R05150. No gene is listed for this step.
Step 8: Precorrin 6Y => Precorrin 8X. 2 S-Adenosyl-L-methionine + Precorrin 6Y <=> 2 S-Adenosyl-L-homocysteine + Precorrin 8X + CO2 (R05149, EC 2.1.1.132). Catalysed by precorrin-6B C5,15-methyltransferase / cobalt-precorrin-6B C5,C15-methyltransferase: cbiE.
Step 9: Precorrin 8X <=> Hydrogenobyrinate (R05177, EC 5.4.99.61). Catalysed by precorrin-8X/cobalt-precorrin-8 methylmutase: HXZ27_14570.
Step 10: Hydrogenobyrinate => Hydrogenobyrinate a,c diamide. Hydrogenobyrinate + 2 L-Glutamine + 2 ATP + 2 H2O <=> Hydrogenobyrinate a,c diamide + 2 Orthophosphate + 2 L-Glutamate + 2 ADP (R05224, EC 6.3.5.9). Catalysed by cobyrinic acid a,c-diamide synthase: HXZ27_14530, HXZ27_25165.
Step 11: Hydrogenobyrinate a,c diamide => Cob(II)yrinate a,c diamide. Hydrogenobyrinate a,c diamide + Cobalt ion + ATP + H2O <=> Cob(II)yrinate a,c diamide + Orthophosphate + ADP + H+ (R05227, EC 6.6.1.2). Catalysed by cobaltochelatase CobN: cobN (HXZ27_14515).

De novo pyrimidine biosynthesis, glutamine (+ PRPP) => UMP (module M00051, partly present)
Step 1: L-Glutamine => Carbamoyl phosphate. 2 ATP + L-Glutamine + HCO3- + H2O <=> 2 ADP + Orthophosphate + L-Glutamate + Carbamoyl phosphate (R00575, EC 6.3.5.5). Catalysed by carbamoyl-phosphate synthase large subunit: carB (HXZ27_20545); carbamoyl-phosphate synthase small subunit: carA (HXZ27_20550).
Step 2: Carbamoyl phosphate => N-Carbamoyl-L-aspartate. Carbamoyl phosphate + L-Aspartate <=> Orthophosphate + N-Carbamoyl-L-aspartate (R01397, EC 2.1.3.2). Catalysed by aspartate carbamoyltransferase catalytic subunit: HXZ27_20560.
Step 3: N-Carbamoyl-L-aspartate => (S)-Dihydroorotate. (S)-Dihydroorotate + H2O <=> N-Carbamoyl-L-aspartate (R01993, EC 3.5.2.3). Catalysed by dihydroorotase: HXZ27_13020, HXZ27_17985, HXZ27_20555.
Step 4: (S)-Dihydroorotate => Orotate. (S)-Dihydroorotate + Quinone <=> Orotate + Hydroquinone (R01868, EC 1.3.5.2). Catalysed by dihydroorotate dehydrogenase: HXZ27_20540. Alternatively: (S)-Dihydroorotate + NAD+ <=> Orotate + H+ + NADH (R01869, EC 1.3.1.14). Catalysed by dihydroorotate dehydrogenase electron transfer subunit: HXZ27_17980; dihydroorotate dehydrogenase (NAD+) catalytic subunit: HXZ27_17965.
Step 5: Orotate + 5-Phospho-alpha-D-ribose 1-diphosphate => Orotidine 5'-phosphate. Orotidine 5'-phosphate + Diphosphate <=> Orotate + 5-Phospho-alpha-D-ribose 1-diphosphate (R01870, EC 2.4.2.10). Catalysed by orotate phosphoribosyltransferase: HXZ27_00655.
Step 6: Orotidine 5'-phosphate => UMP. Orotidine 5'-phosphate <=> UMP + CO2 (R00965, EC 4.1.1.23). Catalysed by orotidine-5'-phosphate decarboxylase: pyrF (HXZ27_20530).
